Tyrosine metabolism in Enterococcus faecalis B4259
Subsystem of AGORA2 Enterococcus faecalis B4259, a genome-scale metabolic model of Enterococcus faecalis B4259, version 2.01. It holds 5 reactions and 6 genes.

reaction | equation | compartment | EC | gene rule | PMID
3-Hydroxy-L-Tyrosine Carboxy-Lyase | L-dopa + H+ -> CO2 + Dopamine | cytosol | 4.1.1.28 | 1157403.3.717.peg | -
prephenate dehydrogenase | NAD+ + Prephenate -> 3-(4-hydroxyphenyl)pyruvate + CO2 + NADH | cytosol | 1.3.1.12 | 1157403.3.1609_15.peg | -
Tyrosine Transaminase | 2-Oxoglutarate + L-tyrosine <-> 3-(4-hydroxyphenyl)pyruvate + L-glutamate | cytosol | 2.6.1.1, 2.6.1.5, 2.6.1.57, 2.6.1.9 | 1157403.3.157_21.peg or 1157403.3.2321_21.peg or 1157403.3.963_21.peg | -
PrephenateNADP+ oxidoreductase(decarboxylating) | NADP+ + Prephenate -> 3-(4-hydroxyphenyl)pyruvate + CO2 + NADPH | cytosol | 1.3.1.13 | SQC_RS10945 | -
L-Tyrosine Carboxy-Lyase | H+ + L-tyrosine -> CO2 + Tyramine | cytosol | 4.1.1.25, 4.1.1.28 | 1157403.3.717.peg | -